chlorosalicylate degradation in an organism or community that the file does not name
Subsystem of GCA_002959915.1 (dienerlab/2026_strain_course), a genome-scale metabolic model of an organism or community that the file does not name. It holds 3 reactions and 1 gene.

- H+ + NADH + Maleylacetate => NAD + 3-Oxoadipate in the cytosol. 3-oxoadipate:NAD+ oxidoreductase (EC 1.3.1.32), encoded by PPDE01000006_1_64. KEGG R02988; MetaNetX MNXR107871.
- H+ + NADPH + Maleylacetate => NADP + 3-Oxoadipate in the cytosol. 3-oxoadipate:NADP+ oxidoreductase (EC 1.3.1.32), encoded by PPDE01000006_1_64. KEGG R02989; MetaNetX MNXR107872.
- H+ + NADH + 5-Methylmaleylacetate => NAD + 2-Methyl-3-oxoadipate in the cytosol. maleylacetate reductase (EC 1.3.1.32), encoded by PPDE01000006_1_64.